Glutamate metabolism in an organism or community that the file does not name
Subsystem of GCF_000160535.1 (canc1993/cheshire-gapfilling), a genome-scale metabolic model of an organism or community that the file does not name. It holds 6 reactions and 7 genes.
The model file names no subsystems; reactions are grouped by the subsystem or pathway that their identifiers have in BiGG, VMH, KEGG or MetaCyc, so a group may be only a fragment of its pathway.

- L-Glutamine + H2O => L-Glutamate + Ammonium in the periplasm. Glutaminase (EC 6.3.5.5), encoded by WP_007174131.1.
- ATP + L-Glutamate + Ammonium => ADP + L-Glutamine + H+ + Phosphate in the cytosol. Glutamine synthetase (EC 6.3.1.2), encoded by WP_007174825.1.
- 2-Oxoglutarate + L-Glutamine + H+ + NADPH => 2 L-Glutamate + NADP+ in the cytosol. Glutamate synthase (NADPH) (EC 1.4.1.13), encoded by G_WP_007172790_1 or WP_007173728.1.
- L-Glutamate + H+ => 4-Aminobutanoate + CO2 in the cytosol. Glutamate Decarboxylase (EC 4.1.1.15), encoded by WP_007172963.1.
- L-Glutamate + H2O + NAD+ => 2-Oxoglutarate + H+ + NADH + Ammonium in the cytosol. Glutamate dehydrogenase  NAD (EC 1.4.1.4), encoded by WP_007173095.1.
- L-Glutamate + H2O + NADP+ <=> 2-Oxoglutarate + H+ + NADPH + Ammonium in the cytosol. Glutamate dehydrogenase (NADP) (EC 1.4.1.4), encoded by G_WP_007172793_1 or WP_007173095.1.

Genes: WP_007174825.1, WP_007172963.1, WP_007173095.1, G_WP_007172793_1, WP_007174131.1, G_WP_007172790_1, WP_007173728.1